AGORA 1.03 Pediococcus acidilactici DSM 20284: Reactions with no subsystem
Organism: Pediococcus acidilactici DSM 20284
5 reactions and 10 genes.

1. ATP synthase (four protons for one ATP) (ATPS4)
   ADP [cytosol] + 4 H+ [extracellular space] + phosphate [cytosol] => ATP [cytosol] + H2O [cytosol] + 3 H+ [cytosol]
   Genes: 862514.3.peg.742 and 862514.3.peg.743 and 862514.3.peg.744 and 862514.3.peg.745 and 862514.3.peg.746 and 862514.3.peg.747 and 862514.3.peg.748 and 862514.3.peg.749

2. NADH dehydrogenase (menaquinone-8 & 0 protons) (NADH10)
   H+ + Menaquinone 8 + NADH => Menaquinol 8 + NAD+  (cytosol)
   Genes: 862514.3.peg.1075 or 862514.3.peg.1829

3. NADH dehydrogenase (ubiquinone-8 ) (NADH5)
   H+ + NADH + Ubiquinone-8 => NAD+ + Ubiquinol-8  (cytosol)
   Genes: 862514.3.peg.1075 or 862514.3.peg.1829

4. NADH dehydrogenase (demethylmenaquinone-8 & 0 protons) (NADH9)
   2-Demethylmenaquinone 8 + H+ + NADH => 2-Demethylmenaquinol 8 + NAD+  (cytosol)
   Genes: 862514.3.peg.1075 or 862514.3.peg.1829

5. biomass525
   0.0078094 acyl carrier protein + 0.092476 Peptidoglycan polymer (n subunits) + 0.50006 L-alanine + 0.0078094 S-Adenosyl-L-methionine + 0.28827 L-argininium(1+) + 0.23468 L-asparagine + 0.23468 L-aspartate(1-) + 40.1701 ATP + 0.0078094 calcium(2+) + 0.0078094 Chloride + 0.0078094 CoA + 0.0078094 Co2+ + 0.12988 CTP + 0.0078094 Cu2+ + 0.08898 L-cysteine + 0.011747 dATP + 0.011747 dCTP + 0.011747 dGTP + DNA replication + 0.011747 dTTP + 0.0078094 FAD + 0.0078094 Fe2+ + 0.0078094 Fe3+ + 0.25601 L-glutamine + 0.25601 L-glutamate(1-) + 0.5958 Glycine + 0.2091 GTP + 34.7965 H2O + 0.092623 L-histidine + 0.28255 L-isoleucine + 0.0078094 potassium + 0.43866 L-leucine + 0.33355 L-lysinium(1+) + 0.14934 L-methionine + 0.0078094 magnesium + 0.0078094 Mn2+ + 0.0078094 NAD+ + 0.0078094 NADP+ + 0.18056 L-phenylalanine + 0.21543 L-proline + Protein biosynthesis + 0.0078094 Pyridoxal 5-phosphate + 0.0078094 Riboflavin + RNA transcription + 0.2097 L-serine + 0.0078094 sulfate + 0.24665 L-threonine + 0.055157 L-tryptophan + 0.13425 L-tyrosine + 0.092476 Undecaprenyl diphosphate + 0.14027 UTP + 0.4116 L-valine + 0.0078094 Zinc => 0.092476 Peptidoglycan polymer (n-1 subunits) + 40 ADP + 0.0078094 apoprotein + Produced biomass + 40 H+ + 39.9922 phosphate + 0.6024 Diphosphate  (cytosol)

Genes: 862514.3.peg.742, 862514.3.peg.743, 862514.3.peg.744, 862514.3.peg.745, 862514.3.peg.746, 862514.3.peg.747, 862514.3.peg.748, 862514.3.peg.749, 862514.3.peg.1075, 862514.3.peg.1829